Model Exported from COBRA Toolbox (arendma/COMMIT): Glycine, serine and threonine metabolism
Organism: Chlamydomonas reinhardtii
39 reactions and 51 genes.

reaction | equation | compartment | EC | gene rule | PMID
AGATx: alanine---glyoxylate aminotransferase, glyoxysome | L-Alanine + Glyoxylate → Glycine + Pyruvate | glyoxysome | - | Cre03.g182800.t1.1 or Cre16.g650650.t1.1 or Cre06.g294650.t1.2 | -
GLYATx: Acetyl-CoA:glycine C-acetyltransferase | Acetyl-CoA + Glycine ⇌ L-2-Amino-3-oxobutanoic acid + CoA + H+ | glyoxysome | 2.3.1.29, 2.3.1.37 | Cre03.g146507.t1.1 | -
AOBUTDxs: L-2-amino-3-oxobutanoate decarboxylation (spontaneous) | L-2-Amino-3-oxobutanoic acid + H+ → Aminoacetone + CO2 | glyoxysome | 1.1.1.381 | - | -
AMO: amine oxidase, glyoxysomal | Aminoacetone + H+ + H2O + O2 → Hydrogen peroxide + Methylglyoxal + Ammonium | glyoxysome | 1.4.3.21, 1.4.3.4, 1.4.3.6 | Cre09.g389250.t1.2 | -
GLYCOR_nadp: D-Glycerate:NADP+ 2-oxidoreductase | (R)-Glycerate + NADP+ ⇌ H+ + Hydroxypyruvate + NADPH | cytosol | - | Cre16.g689700.t1.1 or Cre02.g087300.t1.1 | -
SPTA: serine---pyruvate transaminase | Pyruvate + L-Serine ⇌ L-Alanine + Hydroxypyruvate | cytosol | - | Cre01.g005150.t1.1 | -
2HGOR: (S)-2-hydroxyglutarate:NAD+ 2-oxidoreductase | (S)-2-Hydroxyglutarate + NAD+ ⇌ 2-Oxoglutarate + H+ + NADH | chloroplast | - | Cre07.g344600.t1.2 or Cre07.g344550.t1.2 or Cre07.g344400.t1.2 | -
ASPATh: aspartate aminotransferase, chloroplast | 2-Oxoglutarate + L-Aspartate ⇌ L-Glutamate + Oxaloacetate | chloroplast | 2.6.1.1 | Cre02.g097900.t1.2 or Cre09.g387726.t1.1 or Cre02.g147302.t1.1 | -
PSAT: phosphoserine aminotransferase | 3-Phosphohydroxypyruvate + L-Glutamate → 2-Oxoglutarate + O-Phospho-L-serine | chloroplast | 2.6.1.52 | Cre07.g331550.t1.2 | -
PSP: phosphoserine phosphatase | H2O + O-Phospho-L-serine → Phosphate + L-Serine | chloroplast | 3.1.3.3 | Cre04.g217959.t1.1 or Cre04.g217959.t2.1 | -
THRAL: threonine ammonia-lyase (serine) | L-Serine ⇌ Ammonium + Pyruvate | chloroplast | 4.3.1.15, 4.3.1.17, 4.3.1.19 | Cre02.g073200.t1.2 | -
DHLDH: dihydrolipoyl dehydrogenase | Dihydrolipolprotein + NAD+ → H+ + Lipoylprotein + NADH | mitochondria | - | Cre18.g749847.t1.1 or Cre18.g749847.t2.1 | -
GLYDHD: glycine dehydrogenase (decarboxylating) | Glycine + Lipoylprotein → S-Aminomethyldihydrolipoylprotein + CO2 | mitochondria | 1.4.4.2 | Cre12.g534800.t1.1 and Cre06.g253350.t1.2 | -
GCLDH: Glycolate dehydrogenase | Oxidized ferredoxin + Glycolate → Reduced ferredoxin + Glyoxylate | mitochondria | - | Cre12.g559950.t1.2 and Cre06.g288700.t1.2 | -
AGAT: alanine---glyoxylate aminotransferase | L-Alanine + Glyoxylate → Glycine + Pyruvate | mitochondria | - | Cre03.g182800.t1.1 or Cre16.g650650.t1.1 or Cre06.g294650.t1.2 | -
GHMT: glycine hydroxymethyltransferase | Glycine + H2O + 5,10-Methylenetetrahydrofolate ⇌ L-Serine + 5,6,7,8-Tetrahydrofolate | mitochondria | - | Cre09.g411900.t1.1 or Cre06.g293950.t1.2 or Cre16.g664550.t1.2 | -
SGAT: serine--glyoxylate aminotransferase | Glyoxylate + L-Serine ⇌ Glycine + Hydroxypyruvate | mitochondria | 2.6.1.45 | Cre01.g005150.t1.1 | -
GLYTLm: glycine---tRNA ligase, mitochondria | ATP + Glycine + tRNA(Gly) → AMP + Glycyl-tRNA(Gly) + H+ + Diphosphate | mitochondria | 6.1.1.14 | Cre05.g233800.t1.2 | -
GLYCDH: glycerate dehydrogenase, mitochondrial | H+ + Hydroxypyruvate + NADH → (R)-Glycerate + NAD+ | mitochondria | 4.2.1.30 | Cre06.g295450.t1.2 | -
GLYTA: glycine transaminase | L-Glutamate + Glyoxylate → 2-Oxoglutarate + Glycine | mitochondria | 2.6.1.4, 2.6.1.44 | Cre01.g005150.t1.1 or Cre10.g451950.t1.2 or Cre06.g284700.t1.2 | -
GLYPT: ATP:(R)-glycerate 3-phosphotransferase | ATP + (R)-Glycerate → 3-Phospho-D-glycerate + ADP + H+ | chloroplast | 2.7.1.31 | Cre12.g542300.t1.2 | -
PGLYDH: phosphoglycerate dehydrogenase | 3-Phospho-D-glycerate + NAD+ → 3-Phosphohydroxypyruvate + H+ + NADH | chloroplast | 1.1.1.95 | Cre07.g344600.t1.2 or Cre07.g344550.t1.2 or Cre07.g344400.t1.2 | -
PGLYCPh: Phosphoglycolate phosphatase, chloroplast | 2-Phosphoglycolate + H2O → Glycolate + Phosphate | chloroplast | 3.1.3.18 | Cre03.g168700.t1.2 | -
THRTLm: threonine---tRNA ligase, mitochondria | ATP + L-Threonine + tRNA(Thr) → AMP + H+ + Diphosphate + L-Threonyl-tRNA(Thr) | mitochondria | - | Cre06.g273300.t1.2 | -
ASPK: aspartate kinase | L-Aspartate + ATP → 4-Phospho-L-aspartate + ADP | chloroplast | 2.7.2.4 | Cre10.g458500.t1.2 or Cre18.g749447.t1.1 or Cre18.g749447.t2.1 | -
ASADH: aspartate-semialdehyde dehydrogenase | 4-Phospho-L-aspartate + H+ + NADPH → L-Aspartate 4-semialdehyde + NADP+ + Phosphate | chloroplast | 1.2.1.11 | Cre09.g389689.t1.1 | -
HSDH: homoserine dehydrogenase | L-Aspartate 4-semialdehyde + H+ + NADPH → L-Homoserine + NADP+ | chloroplast | 1.1.1.3 | Cre02.g109550.t1.2 or Cre18.g749447.t1.1 or Cre18.g749447.t2.1 | -
HSK: homoserine kinase | ATP + L-Homoserine → ADP + H+ + O-Phospho-L-homoserine | chloroplast | 2.7.1.39 | Cre02.g082200.t1.1 | -
THRS: threonine synthase | H2O + O-Phospho-L-homoserine → Phosphate + L-Threonine | chloroplast | 4.2.3.1 | Cre10.g451900.t1.1 | -
THRA: threonine aldolase | L-Threonine ⇌ Acetaldehyde + Glycine | chloroplast | 4.1.2.48, 4.1.2.5 | Cre10.g423550.t1.1 | -
PDHe3hr: dihydrolipoamide dehydrogenase (E3), chloroplast | Dihydrolipoamide + NAD+ ⇌ H+ + Lipoamide + NADH | chloroplast | 1.8.1, 1.8.1.4 | Cre01.g016500.t1.1 | -
SERR: Serine racemase | L-Serine ⇌ D-Serine | cytosol | 5.1.1.10, 5.1.1.18 | Cre06.g278101.t1.1 | -
THRAL2: threonine ammonia-lyase (D-serine) | D-Serine ⇌ Ammonium + Pyruvate | cytosol | - | Cre06.g278101.t1.1 | -
GLYTL: glycine---tRNA ligase | ATP + Glycine + tRNA(Gly) → AMP + Glycyl-tRNA(Gly) + H+ + Diphosphate | cytosol | - | Cre10.g433000.t1.1 or Cre05.g233800.t1.2 | -
GLYTAH: glycine-tRNA aminoacylhydrolase | Glycyl-tRNA(Gly) + H2O → Glycine + tRNA(Gly) | cytosol | - | Cre17.g747297.t1.1 or Cre02.g076600.t1.2 | -
SERTL: serine---tRNA ligase | ATP + L-Serine + tRNA(Ser) → AMP + H+ + Diphosphate + L-Seryl-tRNA(Ser) | cytosol | - | Cre02.g082877.t1.1 or Cre03.g189400.t1.2 or Cre02.g082825.t1.1 | -
SERTAH: serine-tRNA aminoacylhydrolase | H2O + L-Seryl-tRNA(Ser) → L-Serine + tRNA(Ser) | cytosol | - | Cre17.g747297.t1.1 or Cre02.g076600.t1.2 | -
THRTL: threonine---tRNA ligase | ATP + L-Threonine + tRNA(Thr) → AMP + H+ + Diphosphate + L-Threonyl-tRNA(Thr) | cytosol | - | Cre10.g421600.t1.2 or Cre06.g273300.t1.2 | -
THRTAH: threonine-tRNA aminoacylhydrolase | H2O + L-Threonyl-tRNA(Thr) → L-Threonine + tRNA(Thr) | cytosol | - | Cre17.g747297.t1.1 or Cre02.g076600.t1.2 | -